Biosynthesis of secondary metabolites - Salmonella enterica subsp. enterica serovar Agona SL483 (part 1 of 3)
KEGG pathway sea01110
Organism: Salmonella enterica subsp. enterica serovar Agona SL483 (Prokaryotes > Bacteria > Enterobacteria > Salmonella)
Derived from the reference map by orthology, which does not show that the pathway is active here.
Class: Pathway map

Heme biosynthesis, plants and bacteria, glutamate => heme (module M00121, complete in this genome)
1) L-Glutamate <=> L-Glutamyl-tRNA(Glu). tRNA(Glu) + L-Glutamate + ATP <=> L-Glutamyl-tRNA(Glu) + Diphosphate + AMP (R05578, EC 6.1.1.17). Catalysed by glutamyl-tRNA synthetase: gltX (SeAg_B2558).
2) L-Glutamyl-tRNA(Glu) <=> (S)-4-Amino-5-oxopentanoate. L-Glutamyl-tRNA(Glu) + NADPH + H+ <=> (S)-4-Amino-5-oxopentanoate + tRNA(Glu) + NADP+ (R04109, EC 1.2.1.70). Catalysed by glutamyl-tRNA reductase: hemA (SeAg_B1362).
3) (S)-4-Amino-5-oxopentanoate <=> 5-Aminolevulinate. 5-Aminolevulinate <=> (S)-4-Amino-5-oxopentanoate (R02272, EC 5.4.3.8). Catalysed by glutamate-1-semialdehyde 2,1-aminomutase: hemL (SeAg_B0239).
4) 5-Aminolevulinate <=> Porphobilinogen. 2 5-Aminolevulinate <=> Porphobilinogen + 2 H2O (R00036, EC 4.2.1.24). Catalysed by porphobilinogen synthase: hemB (SeAg_B0406).
5) Porphobilinogen <=> Hydroxymethylbilane. 4 Porphobilinogen + H2O <=> Hydroxymethylbilane + 4 Ammonia (R00084, EC 2.5.1.61). Catalysed by hydroxymethylbilane synthase: hemC (SeAg_B4166).
6) Hydroxymethylbilane <=> Uroporphyrinogen III. Hydroxymethylbilane <=> Uroporphyrinogen III + H2O (R03165, EC 4.2.1.75). Catalysed by uroporphyrinogen-III synthase: hemD (SeAg_B4165).
7) Uroporphyrinogen III <=> Coproporphyrinogen III. Uroporphyrinogen III <=> Coproporphyrinogen III + 4 CO2 (R03197, EC 4.1.1.37). Catalysed by uroporphyrinogen decarboxylase: hemE (SeAg_B4411).
8) Coproporphyrinogen III <=> Protoporphyrinogen IX. Coproporphyrinogen III + Oxygen <=> Protoporphyrinogen IX + 2 CO2 + 2 H2O (R03220, EC 1.3.3.3). Catalysed by coproporphyrinogen III oxidase: hemF (SeAg_B2596). Alternatively: Coproporphyrinogen III + 2 S-Adenosyl-L-methionine <=> Protoporphyrinogen IX + 2 CO2 + 2 L-Methionine + 2 5'-Deoxyadenosine (R06895, EC 1.3.98.3). Catalysed by oxygen-independent coproporphyrinogen III oxidase: hemN (SeAg_B4236), SeAg_B4243.
9) Protoporphyrinogen IX <=> Protoporphyrin. Protoporphyrinogen IX + 3 Quinone <=> Protoporphyrin + 3 Hydroquinone (R09489, EC 1.3.5.3). Catalysed by menaquinone-dependent protoporphyrinogen oxidase: hemG (SeAg_B4217).
10) Protoporphyrin <=> Heme. Protoporphyrin + Fe2+ <=> Heme + 2 H+ (R00310, EC 4.98.1.1). Catalysed by protoporphyrin/coproporphyrin ferrochelatase: hemH (SeAg_B0535).

Valine/isoleucine biosynthesis, pyruvate => valine / 2-oxobutanoate => isoleucine (module M00019, complete in this genome)
1) Pyruvate <=> (S)-2-Acetolactate. (S)-2-Acetolactate + CO2 <=> 2 Pyruvate (R00226, EC 2.2.1.6). Catalysed by acetolactate synthase I/II/III large subunit: ilvB (SeAg_B0132), ilvB (SeAg_B4022), ilvG (SeAg_B4126); acetolactate synthase I/III small subunit: ilvH (SeAg_B0133), ilvN (SeAg_B4021); acetolactate synthase II small subunit: ilvM (SeAg_B4127).
2) (S)-2-Acetolactate <=> 3-Hydroxy-3-methyl-2-oxobutanoic acid (R05071, EC 1.1.1.86). Catalysed by ketol-acid reductoisomerase: SeAg_B4134.
3) 3-Hydroxy-3-methyl-2-oxobutanoic acid <=> (R)-2,3-Dihydroxy-3-methylbutanoate. (R)-2,3-Dihydroxy-3-methylbutanoate + NADP+ <=> 3-Hydroxy-3-methyl-2-oxobutanoic acid + NADPH + H+ (R04440, EC 1.1.1.86). Catalysed by ketol-acid reductoisomerase: SeAg_B4134.
* Alternative to steps 2-3: (S)-2-Acetolactate => (R)-2,3-Dihydroxy-3-methylbutanoate. (R)-2,3-Dihydroxy-3-methylbutanoate + NADP+ <=> (S)-2-Acetolactate + NADPH + H+ (R04439, EC 1.1.1.86). Catalysed by ketol-acid reductoisomerase: SeAg_B4134.
4) (R)-2,3-Dihydroxy-3-methylbutanoate <=> 3-Methyl-2-oxobutanoic acid. (R)-2,3-Dihydroxy-3-methylbutanoate <=> 3-Methyl-2-oxobutanoic acid + H2O (R04441, EC 4.2.1.9). Catalysed by dihydroxy-acid dehydratase: SeAg_B3732, ilvD (SeAg_B4129).
5) 3-Methyl-2-oxobutanoic acid <=> L-Valine. L-Valine + 2-Oxoglutarate <=> 3-Methyl-2-oxobutanoic acid + L-Glutamate (R01214, EC 2.6.1.42). Catalysed by branched-chain amino acid aminotransferase: ilvE (SeAg_B4128).
6) New starting compound: 2-Oxobutanoate <=> (S)-2-Aceto-2-hydroxybutanoate. Pyruvate + 2-Oxobutanoate <=> (S)-2-Aceto-2-hydroxybutanoate + CO2 (R08648, EC 2.2.1.6). Catalysed by acetolactate synthase I/II/III large subunit: ilvB, ilvG; acetolactate synthase I/III small subunit: ilvH, ilvN; acetolactate synthase II small subunit: ilvM.
7) (S)-2-Aceto-2-hydroxybutanoate <=> (R)-3-Hydroxy-3-methyl-2-oxopentanoate (R05069, EC 1.1.1.86). Catalysed by ketol-acid reductoisomerase: SeAg_B4134.
8) (R)-3-Hydroxy-3-methyl-2-oxopentanoate <=> (R)-2,3-Dihydroxy-3-methylpentanoate. (R)-2,3-Dihydroxy-3-methylpentanoate + NADP+ <=> (R)-3-Hydroxy-3-methyl-2-oxopentanoate + NADPH + H+ (R05068, EC 1.1.1.86). Catalysed by ketol-acid reductoisomerase: SeAg_B4134.
9) (R)-2,3-Dihydroxy-3-methylpentanoate <=> (S)-3-Methyl-2-oxopentanoic acid. (R)-2,3-Dihydroxy-3-methylpentanoate <=> (S)-3-Methyl-2-oxopentanoic acid + H2O (R05070, EC 4.2.1.9). Catalysed by dihydroxy-acid dehydratase: SeAg_B3732, ilvD.
10) (S)-3-Methyl-2-oxopentanoic acid <=> L-Isoleucine. L-Isoleucine + 2-Oxoglutarate <=> (S)-3-Methyl-2-oxopentanoic acid + L-Glutamate (R02199, EC 2.6.1.42). Catalysed by branched-chain amino acid aminotransferase: ilvE.

Histidine biosynthesis, PRPP => histidine (module M00026, complete in this genome)
1) 5-Phospho-alpha-D-ribose 1-diphosphate <=> 1-(5-Phospho-D-ribosyl)-ATP. 1-(5-Phospho-D-ribosyl)-ATP + Diphosphate <=> ATP + 5-Phospho-alpha-D-ribose 1-diphosphate (R01071, EC 2.4.2.17). Catalysed by ATP phosphoribosyltransferase: hisG (SeAg_B2196).
2) 1-(5-Phospho-D-ribosyl)-ATP <=> Phosphoribosyl-AMP. 1-(5-Phospho-D-ribosyl)-ATP + H2O <=> Phosphoribosyl-AMP + Diphosphate (R04035, EC 3.6.1.31). Catalysed by phosphoribosyl-AMP cyclohydrolase / phosphoribosyl-ATP pyrophosphohydrolase: SeAg_B2203.
3) Phosphoribosyl-AMP <=> 5-(5-Phospho-D-ribosylaminoformimino)-1-(5-phosphoribosyl)-imidazole-4-carboxamide. Phosphoribosyl-AMP + H2O <=> 5-(5-Phospho-D-ribosylaminoformimino)-1-(5-phosphoribosyl)-imidazole-4-carboxamide (R04037, EC 3.5.4.19). Catalysed by phosphoribosyl-AMP cyclohydrolase / phosphoribosyl-ATP pyrophosphohydrolase: SeAg_B2203.
4) 5-(5-Phospho-D-ribosylaminoformimino)-1-(5-phosphoribosyl)-imidazole-4-carboxamide <=> N-(5'-Phospho-D-1'-ribulosylformimino)-5-amino-1-(5''-phospho-D-ribosyl)-4-imidazolecarboxamide (R04640, EC 5.3.1.16). Catalysed by phosphoribosylformimino-5-aminoimidazole carboxamide ribotide isomerase: hisA (SeAg_B2201).
5) N-(5'-Phospho-D-1'-ribulosylformimino)-5-amino-1-(5''-phospho-D-ribosyl)-4-imidazolecarboxamide <=> D-erythro-1-(Imidazol-4-yl)glycerol 3-phosphate. N-(5'-Phospho-D-1'-ribulosylformimino)-5-amino-1-(5''-phospho-D-ribosyl)-4-imidazolecarboxamide + L-Glutamine <=> D-erythro-1-(Imidazol-4-yl)glycerol 3-phosphate + 1-(5'-Phosphoribosyl)-5-amino-4-imidazolecarboxamide + L-Glutamate (R04558, EC 4.3.2.10). Catalysed by imidazole glycerol-phosphate synthase subunit HisF: hisF (SeAg_B2202); imidazole glycerol-phosphate synthase subunit HisH: hisH (SeAg_B2200).
6) D-erythro-1-(Imidazol-4-yl)glycerol 3-phosphate <=> 3-(Imidazol-4-yl)-2-oxopropyl phosphate. D-erythro-1-(Imidazol-4-yl)glycerol 3-phosphate <=> 3-(Imidazol-4-yl)-2-oxopropyl phosphate + H2O (R03457, EC 4.2.1.19). Catalysed by imidazoleglycerol-phosphate dehydratase / histidinol-phosphatase: hisB (SeAg_B2199).
7) 3-(Imidazol-4-yl)-2-oxopropyl phosphate <=> L-Histidinol phosphate. L-Histidinol phosphate + 2-Oxoglutarate <=> 3-(Imidazol-4-yl)-2-oxopropyl phosphate + L-Glutamate (R03243, EC 2.6.1.9). Catalysed by histidinol-phosphate aminotransferase: hisC (SeAg_B2198).
8) L-Histidinol phosphate <=> L-Histidinol. L-Histidinol phosphate + H2O <=> L-Histidinol + Orthophosphate (R03013, EC 3.1.3.15). Catalysed by imidazoleglycerol-phosphate dehydratase / histidinol-phosphatase: hisB.
9) L-Histidinol <=> L-Histidinal. L-Histidinol + NAD+ <=> L-Histidinal + NADH + H+ (R03012, EC 1.1.1.23). Catalysed by histidinol dehydrogenase: hisD (SeAg_B2197).
10) L-Histidinal <=> L-Histidine. L-Histidinal + H2O + NAD+ <=> L-Histidine + NADH + H+ (R01163, EC 1.1.1.23). Catalysed by histidinol dehydrogenase: hisD.

Riboflavin biosynthesis, plants and bacteria, GTP => riboflavin/FMN/FAD (module M00125, complete in this genome)
1) GTP <=> 2,5-Diamino-6-(5-phospho-D-ribosylamino)pyrimidin-4(3H)-one. GTP + 4 H2O <=> Formate + 2,5-Diamino-6-(5-phospho-D-ribosylamino)pyrimidin-4(3H)-one + 2 Orthophosphate (R00425, EC 3.5.4.25). Catalysed by GTP cyclohydrolase II: ribA (SeAg_B1438).
2) 2,5-Diamino-6-(5-phospho-D-ribosylamino)pyrimidin-4(3H)-one <=> 5-Amino-6-(5'-phosphoribosylamino)uracil. 2,5-Diamino-6-(5-phospho-D-ribosylamino)pyrimidin-4(3H)-one + H2O <=> 5-Amino-6-(5'-phosphoribosylamino)uracil + Ammonia (R03459, EC 3.5.4.26). Catalysed by diaminohydroxyphosphoribosylaminopyrimidine deaminase / 5-amino-6-(5-phosphoribosylamino)uracil reductase: ribD (SeAg_B0455).
3) 5-Amino-6-(5'-phosphoribosylamino)uracil <=> 5-Amino-6-(5'-phospho-D-ribitylamino)uracil. 5-Amino-6-(5'-phospho-D-ribitylamino)uracil + NADP+ <=> 5-Amino-6-(5'-phosphoribosylamino)uracil + NADPH + H+ (R03458, EC 1.1.1.193). Catalysed by diaminohydroxyphosphoribosylaminopyrimidine deaminase / 5-amino-6-(5-phosphoribosylamino)uracil reductase: ribD.
4) 5-Amino-6-(5'-phospho-D-ribitylamino)uracil <=> 5-Amino-6-(1-D-ribitylamino)uracil. 5-Amino-6-(5'-phospho-D-ribitylamino)uracil + H2O <=> 5-Amino-6-(1-D-ribitylamino)uracil + Orthophosphate (R07280, EC 3.1.3.104). Catalysed by FMN hydrolase / 5-amino-6-(5-phospho-D-ribitylamino)uracil phosphatase: SeAg_B0903; FMN hydrolase / 5-amino-6-(5-phospho-D-ribitylamino)uracil phosphatase: SeAg_B4178.
5) New starting compound: D-Ribulose 5-phosphate <=> L-3,4-Dihydroxybutan-2-one 4-phosphate. D-Ribulose 5-phosphate <=> L-3,4-Dihydroxybutan-2-one 4-phosphate + Formate (R07281, EC 4.1.99.12). Catalysed by 3,4-dihydroxy 2-butanone 4-phosphate synthase: ribB (SeAg_B3378).
6) 5-Amino-6-(1-D-ribitylamino)uracil + L-3,4-Dihydroxybutan-2-one 4-phosphate <=> 6,7-Dimethyl-8-(D-ribityl)lumazine. 5-Amino-6-(1-D-ribitylamino)uracil + L-3,4-Dihydroxybutan-2-one 4-phosphate <=> 6,7-Dimethyl-8-(D-ribityl)lumazine + 2 H2O + Orthophosphate (R04457, EC 2.5.1.78). Catalysed by 6,7-dimethyl-8-ribityllumazine synthase: ribH (SeAg_B0456).
7) 6,7-Dimethyl-8-(D-ribityl)lumazine <=> Riboflavin. 2 6,7-Dimethyl-8-(D-ribityl)lumazine <=> Riboflavin + 5-Amino-6-(1-D-ribitylamino)uracil (R00066, EC 2.5.1.9). Catalysed by riboflavin synthase: ribE (SeAg_B1748).
8) Riboflavin <=> FMN. ATP + Riboflavin <=> ADP + FMN (R00549, EC 2.7.1.26). Catalysed by riboflavin kinase / FMN adenylyltransferase: ribF (SeAg_B0050).
9) FMN <=> FAD. ATP + FMN <=> Diphosphate + FAD (R00161, EC 2.7.7.2). Catalysed by riboflavin kinase / FMN adenylyltransferase: ribF.

Menaquinone biosynthesis, chorismate (+ polyprenyl-PP) => menaquinol (module M00116, complete in this genome)
1) Chorismate <=> Isochorismate (R01717, EC 5.4.4.2). Catalysed by isochorismate synthase: SeAg_B0634; menaquinone-specific isochorismate synthase: SeAg_B2446.
2) Isochorismate <=> 2-Succinyl-5-enolpyruvyl-6-hydroxy-3-cyclohexene-1-carboxylate. Isochorismate + 2-Oxoglutarate <=> 2-Succinyl-5-enolpyruvyl-6-hydroxy-3-cyclohexene-1-carboxylate + CO2 (R08165, EC 2.2.1.9). Catalysed by 2-succinyl-5-enolpyruvyl-6-hydroxy-3-cyclohexene-1-carboxylate synthase: menD (SeAg_B2445).
3) 2-Succinyl-5-enolpyruvyl-6-hydroxy-3-cyclohexene-1-carboxylate <=> (1R,6R)-6-Hydroxy-2-succinylcyclohexa-2,4-diene-1-carboxylate. 2-Succinyl-5-enolpyruvyl-6-hydroxy-3-cyclohexene-1-carboxylate <=> (1R,6R)-6-Hydroxy-2-succinylcyclohexa-2,4-diene-1-carboxylate + Pyruvate (R08166, EC 4.2.99.20). Catalysed by 2-succinyl-6-hydroxy-2,4-cyclohexadiene-1-carboxylate synthase: SeAg_B2444.
4) (1R,6R)-6-Hydroxy-2-succinylcyclohexa-2,4-diene-1-carboxylate <=> 2-Succinylbenzoate. 2-Succinylbenzoate + H2O <=> (1R,6R)-6-Hydroxy-2-succinylcyclohexa-2,4-diene-1-carboxylate (R04031, EC 4.2.1.113). Catalysed by o-succinylbenzoate synthase: menC (SeAg_B2442).
5) 2-Succinylbenzoate <=> 2-Succinylbenzoyl-CoA. ATP + 2-Succinylbenzoate + CoA <=> AMP + Diphosphate + 2-Succinylbenzoyl-CoA (R04030, EC 6.2.1.26). Catalysed by o-succinylbenzoate---CoA ligase: menE (SeAg_B2441).
6) 2-Succinylbenzoyl-CoA <=> 1,4-Dihydroxy-2-naphthoyl-CoA. 2-Succinylbenzoyl-CoA <=> 1,4-Dihydroxy-2-naphthoyl-CoA + H2O (R07263, EC 4.1.3.36). Catalysed by naphthoate synthase: menB (SeAg_B2443).
7) 1,4-Dihydroxy-2-naphthoyl-CoA <=> 1,4-Dihydroxy-2-naphthoate. 1,4-Dihydroxy-2-naphthoyl-CoA + H2O <=> 1,4-Dihydroxy-2-naphthoate + CoA (R07262, EC 3.1.2.28). Catalysed by 1,4-dihydroxy-2-naphthoyl-CoA hydrolase: SeAg_B1806.
8) 1,4-Dihydroxy-2-naphthoate + all-trans-Polyprenyl diphosphate <=> Demethylmenaquinol. all-trans-Polyprenyl diphosphate + 1,4-Dihydroxy-2-naphthoate <=> Demethylmenaquinol + Diphosphate + CO2 (R10757, EC 2.5.1.74). Catalysed by 1,4-dihydroxy-2-naphthoate polyprenyltransferase: menA (SeAg_B4336).
9) Demethylmenaquinol <=> Menaquinol. Demethylmenaquinol + S-Adenosyl-L-methionine <=> Menaquinol + S-Adenosyl-L-homocysteine (R09736, EC 2.1.1.163). Catalysed by demethylmenaquinone methyltransferase / 2-methoxy-6-polyprenyl-1,4-benzoquinol methylase: SeAg_B4201.

Ubiquinone biosynthesis, prokaryotes, chorismate (+ polyprenyl-PP) => ubiquinol (module M00117, complete in this genome)
1) Chorismate <=> 4-Hydroxybenzoate. 4-Hydroxybenzoate + Pyruvate <=> Chorismate (R01302, EC 4.1.3.40). Catalysed by chorismate lyase: SeAg_B4490.
2) 4-Hydroxybenzoate + all-trans-Polyprenyl diphosphate <=> 4-Hydroxy-3-polyprenylbenzoate. all-trans-Polyprenyl diphosphate + 4-Hydroxybenzoate <=> 4-Hydroxy-3-polyprenylbenzoate + Diphosphate (R05000, EC 2.5.1.39). Catalysed by 4-hydroxybenzoate polyprenyltransferase: ubiA (SeAg_B4491).
3) 4-Hydroxy-3-polyprenylbenzoate <=> 2-Polyprenylphenol. 2-Polyprenylphenol + CO2 <=> 4-Hydroxy-3-polyprenylbenzoate (R04985, EC 4.1.1.98). Catalysed by 4-hydroxy-3-polyprenylbenzoate decarboxylase: ubiD (SeAg_B4209); flavin prenyltransferase: SeAg_B2498.
4) 2-Polyprenylphenol <=> 2-Polyprenyl-6-hydroxyphenol. 2-Polyprenylphenol + NADPH + H+ + Oxygen <=> 2-Polyprenyl-6-hydroxyphenol + NADP+ + H2O (R08768, EC 1.14.13.240). Catalysed by 2-polyprenylphenol 6-hydroxylase: SeAg_B3214.
5) 2-Polyprenyl-6-hydroxyphenol <=> 2-Polyprenyl-6-methoxyphenol. 2-Polyprenyl-6-hydroxyphenol + S-Adenosyl-L-methionine <=> 2-Polyprenyl-6-methoxyphenol + S-Adenosyl-L-homocysteine (R08769, EC 2.1.1.222). Catalysed by 2-polyprenyl-6-hydroxyphenyl methylase / 3-demethylubiquinone-9 3-methyltransferase: ubiG (SeAg_B2412).
6) 2-Polyprenyl-6-methoxyphenol <=> 2-Methoxy-6-all-trans-polyprenyl-1,4-benzoquinol. 2-Polyprenyl-6-methoxyphenol + Oxygen <=> 2-Methoxy-6-all-trans-polyprenyl-1,4-benzoquinol + H2O (R12658, EC 1.14.13.-). Catalysed by 2-octaprenyl-6-methoxyphenol hydroxylase: ubiH (SeAg_B3216).
7) 2-Methoxy-6-all-trans-polyprenyl-1,4-benzoquinol <=> 5-Methoxy-2-methyl-3-(all-trans-polyprenyl)benzene-1,4-diol. S-Adenosyl-L-methionine + 2-Methoxy-6-all-trans-polyprenyl-1,4-benzoquinol <=> S-Adenosyl-L-homocysteine + 5-Methoxy-2-methyl-3-(all-trans-polyprenyl)benzene-1,4-diol (R09737, EC 2.1.1.201). Catalysed by demethylmenaquinone methyltransferase / 2-methoxy-6-polyprenyl-1,4-benzoquinol methylase: SeAg_B4201.
8) 5-Methoxy-2-methyl-3-(all-trans-polyprenyl)benzene-1,4-diol <=> 3-Demethylubiquinol. 5-Methoxy-2-methyl-3-(all-trans-polyprenyl)benzene-1,4-diol + Reduced acceptor + Oxygen <=> 3-Demethylubiquinol + Acceptor + H2O (R12067, EC 1.14.99.60). Catalysed by 3-demethoxyubiquinol 3-hydroxylase: SeAg_B0716.
9) 3-Demethylubiquinol <=> Ubiquinol. S-Adenosyl-L-methionine + 3-Demethylubiquinol <=> S-Adenosyl-L-homocysteine + Ubiquinol (R12657, EC 2.1.1.64). Catalysed by 2-polyprenyl-6-hydroxyphenyl methylase / 3-demethylubiquinone-9 3-methyltransferase: ubiG.

C5 isoprenoid biosynthesis, non-mevalonate pathway (module M00096, complete in this genome)
1) D-Glyceraldehyde 3-phosphate + Pyruvate <=> 1-Deoxy-D-xylulose 5-phosphate. Pyruvate + D-Glyceraldehyde 3-phosphate <=> 1-Deoxy-D-xylulose 5-phosphate + CO2 (R05636, EC 2.2.1.7). Catalysed by 1-deoxy-D-xylulose-5-phosphate synthase: dxs (SeAg_B0461).
2) 1-Deoxy-D-xylulose 5-phosphate <=> 2-C-Methyl-D-erythritol 4-phosphate. 2-C-Methyl-D-erythritol 4-phosphate + NADP+ <=> 1-Deoxy-D-xylulose 5-phosphate + NADPH + H+ (R05688, EC 1.1.1.267). Catalysed by 1-deoxy-D-xylulose-5-phosphate reductoisomerase: dxr (SeAg_B0260).
3) 2-C-Methyl-D-erythritol 4-phosphate <=> 4-(Cytidine 5'-diphospho)-2-C-methyl-D-erythritol. 2-C-Methyl-D-erythritol 4-phosphate + CTP <=> 4-(Cytidine 5'-diphospho)-2-C-methyl-D-erythritol + Diphosphate (R05633, EC 2.7.7.60). Catalysed by 2-C-methyl-D-erythritol 4-phosphate cytidylyltransferase: ispD (SeAg_B3055).
4) 4-(Cytidine 5'-diphospho)-2-C-methyl-D-erythritol <=> 2-Phospho-4-(cytidine 5'-diphospho)-2-C-methyl-D-erythritol. 4-(Cytidine 5'-diphospho)-2-C-methyl-D-erythritol + ATP <=> 2-Phospho-4-(cytidine 5'-diphospho)-2-C-methyl-D-erythritol + ADP (R05634, EC 2.7.1.148). Catalysed by 4-diphosphocytidyl-2-C-methyl-D-erythritol kinase: ispE (SeAg_B1359).
5) 2-Phospho-4-(cytidine 5'-diphospho)-2-C-methyl-D-erythritol <=> 2-C-Methyl-D-erythritol 2,4-cyclodiphosphate. 2-Phospho-4-(cytidine 5'-diphospho)-2-C-methyl-D-erythritol <=> 2-C-Methyl-D-erythritol 2,4-cyclodiphosphate + CMP (R05637, EC 4.6.1.12). Catalysed by 2-C-methyl-D-erythritol 2,4-cyclodiphosphate synthase: ispF (SeAg_B3054).
6) 2-C-Methyl-D-erythritol 2,4-cyclodiphosphate <=> 1-Hydroxy-2-methyl-2-butenyl 4-diphosphate. 2-C-Methyl-D-erythritol 2,4-cyclodiphosphate + 2 Reduced ferredoxin <=> 1-Hydroxy-2-methyl-2-butenyl 4-diphosphate + H2O + 2 Oxidized ferredoxin (R08689, EC 1.17.7.1). Catalysed by (E)-4-hydroxy-3-methylbut-2-enyl-diphosphate synthase: ispG (SeAg_B2675). Alternatively: 1-Hydroxy-2-methyl-2-butenyl 4-diphosphate + H2O + Oxidized flavodoxin <=> 2-C-Methyl-D-erythritol 2,4-cyclodiphosphate + Reduced flavodoxin (R10859, EC 1.17.7.3). Catalysed by (E)-4-hydroxy-3-methylbut-2-enyl-diphosphate synthase: ispG.
7) 1-Hydroxy-2-methyl-2-butenyl 4-diphosphate <=> Isopentenyl diphosphate. 1-Hydroxy-2-methyl-2-butenyl 4-diphosphate + 2 Reduced ferredoxin + 2 H+ <=> Isopentenyl diphosphate + 2 Oxidized ferredoxin + H2O (R05884, EC 1.17.7.4). Catalysed by 4-hydroxy-3-methylbut-2-en-1-yl diphosphate reductase: ispH (SeAg_B0055).
8) Isopentenyl diphosphate <=> Dimethylallyl diphosphate (R01123, EC 5.3.3.2). Catalysed by isopentenyl-diphosphate Delta-isomerase: idi (SeAg_B3195).

Siroheme biosynthesis, glutamyl-tRNA => siroheme (module M00846, complete in this genome)
1) L-Glutamyl-tRNA(Glu) <=> (S)-4-Amino-5-oxopentanoate. Reaction R04109 (hemA), as in step 2 of module M00121.
2) (S)-4-Amino-5-oxopentanoate <=> 5-Aminolevulinate. Reaction R02272 (hemL), as in step 3 of module M00121.
3) 5-Aminolevulinate <=> Porphobilinogen. Reaction R00036 (hemB), as in step 4 of module M00121.
4) Porphobilinogen <=> Hydroxymethylbilane. Reaction R00084 (hemC), as in step 5 of module M00121.
5) Hydroxymethylbilane <=> Uroporphyrinogen III. Reaction R03165 (hemD), as in step 6 of module M00121.
6) Uroporphyrinogen III <=> Precorrin 2. 2 S-Adenosyl-L-methionine + Uroporphyrinogen III <=> 2 S-Adenosyl-L-homocysteine + Precorrin 2 (R03194, EC 2.1.1.107). Catalysed by uroporphyrin-III C-methyltransferase / precorrin-2 dehydrogenase / sirohydrochlorin ferrochelatase: SeAg_B3675; uroporphyrin-III C-methyltransferase: SeAg_B4164.
7) Precorrin 2 <=> Sirohydrochlorin. Precorrin 2 + NAD+ <=> Sirohydrochlorin + NADH + H+ (R03947, EC 1.3.1.76). Catalysed by uroporphyrin-III C-methyltransferase / precorrin-2 dehydrogenase / sirohydrochlorin ferrochelatase: SeAg_B3675.
8) Sirohydrochlorin <=> Siroheme. Siroheme + 2 H+ <=> Fe2+ + Sirohydrochlorin (R02864, EC 4.99.1.4). Catalysed by uroporphyrin-III C-methyltransferase / precorrin-2 dehydrogenase / sirohydrochlorin ferrochelatase: SeAg_B3675.

Ubiquinone biosynthesis, O2-independent, prokaryotes, chorismate (+ polyprenyl-PP) => ubiquinol (module M00989, complete in this genome)
1) Chorismate <=> 4-Hydroxybenzoate. Reaction R01302 (SeAg_B4490), as in step 1 of module M00117.
2) 4-Hydroxybenzoate + all-trans-Polyprenyl diphosphate <=> 4-Hydroxy-3-polyprenylbenzoate. Reaction R05000 (ubiA), as in step 2 of module M00117.
3) 4-Hydroxy-3-polyprenylbenzoate <=> 2-Polyprenylphenol. Reaction R04985 (ubiD, SeAg_B2498), as in step 3 of module M00117.
4) 2-Polyprenylphenol <=> 2-Polyprenyl-6-hydroxyphenol. 2-Polyprenylphenol + Prephenate + Acceptor <=> 2-Polyprenyl-6-hydroxyphenol + Phenylpyruvate + CO2 + Reduced acceptor (R13439, EC 1.97.1.15). Catalysed by 2-(all-trans-polyprenyl)phenol 6-hydroxylase (prephenate) UbiU: SeAg_B3461; 2-(all-trans-polyprenyl)phenol 6-hydroxylase (prephenate) UbiV: SeAg_B3462.
5) 2-Polyprenyl-6-hydroxyphenol <=> 2-Polyprenyl-6-methoxyphenol. Reaction R08769 (ubiG), as in step 5 of module M00117.
6) 2-Polyprenyl-6-methoxyphenol <=> 2-Methoxy-6-all-trans-polyprenyl-1,4-benzoquinol. 2-Polyprenyl-6-methoxyphenol + Prephenate + Acceptor <=> 2-Methoxy-6-all-trans-polyprenyl-1,4-benzoquinol + Phenylpyruvate + CO2 + Reduced acceptor (R13440, EC 1.97.1.15). Catalysed by 2-(all-trans-polyprenyl)phenol 6-hydroxylase (prephenate) UbiU: SeAg_B3461; 2-(all-trans-polyprenyl)phenol 6-hydroxylase (prephenate) UbiV: SeAg_B3462.
7) 2-Methoxy-6-all-trans-polyprenyl-1,4-benzoquinol <=> 5-Methoxy-2-methyl-3-(all-trans-polyprenyl)benzene-1,4-diol. Reaction R09737 (SeAg_B4201), as in step 7 of module M00117.
8) 5-Methoxy-2-methyl-3-(all-trans-polyprenyl)benzene-1,4-diol <=> 3-Demethylubiquinol. 5-Methoxy-2-methyl-3-(all-trans-polyprenyl)benzene-1,4-diol + Prephenate + Acceptor <=> 3-Demethylubiquinol + Phenylpyruvate + CO2 + Reduced acceptor (R13441, EC 1.97.1.15). Catalysed by 2-(all-trans-polyprenyl)phenol 6-hydroxylase (prephenate) UbiU: SeAg_B3461; 2-(all-trans-polyprenyl)phenol 6-hydroxylase (prephenate) UbiV: SeAg_B3462.
9) 3-Demethylubiquinol <=> Ubiquinol. Reaction R12657 (ubiG), as in step 9 of module M00117.

Shikimate pathway, phosphoenolpyruvate + erythrose-4P => chorismate (module M00022, complete in this genome)
1) Phosphoenolpyruvate + D-Erythrose 4-phosphate <=> 2-Dehydro-3-deoxy-D-arabino-heptonate 7-phosphate. Phosphoenolpyruvate + D-Erythrose 4-phosphate + H2O <=> 2-Dehydro-3-deoxy-D-arabino-heptonate 7-phosphate + Orthophosphate (R01826, EC 2.5.1.54). Catalysed by 3-deoxy-7-phosphoheptulonate synthase: aroG (SeAg_B0796), aroH (SeAg_B1826), aroF (SeAg_B2814).
2) 2-Dehydro-3-deoxy-D-arabino-heptonate 7-phosphate <=> 3-Dehydroquinate. 2-Dehydro-3-deoxy-D-arabino-heptonate 7-phosphate <=> 3-Dehydroquinate + Orthophosphate (R03083, EC 4.2.3.4). Catalysed by 3-dehydroquinate synthase: aroB (SeAg_B3685).
3) 3-Dehydroquinate <=> 3-Dehydroshikimate. 3-Dehydroquinate <=> 3-Dehydroshikimate + H2O (R03084, EC 4.2.1.10). Catalysed by 3-dehydroquinate dehydratase I: aroD (SeAg_B1814).
4) 3-Dehydroshikimate <=> Shikimate. Shikimate + NADP+ <=> 3-Dehydroshikimate + NADPH + H+ (R02413, EC 1.1.1.25, 1.1.1.282). Catalysed by shikimate dehydrogenase: aroE (SeAg_B3597), SeAg_B4084; quinate/shikimate dehydrogenase: SeAg_B1813.
5) Shikimate <=> Shikimate 3-phosphate. ATP + Shikimate <=> ADP + Shikimate 3-phosphate (R02412, EC 2.7.1.71). Catalysed by shikimate kinase: aroK (SeAg_B0425), aroK (SeAg_B3686).
6) Shikimate 3-phosphate <=> 5-O-(1-Carboxyvinyl)-3-phosphoshikimate. Phosphoenolpyruvate + Shikimate 3-phosphate <=> Orthophosphate + 5-O-(1-Carboxyvinyl)-3-phosphoshikimate (R03460, EC 2.5.1.19). Catalysed by 3-phosphoshikimate 1-carboxyvinyltransferase: aroA (SeAg_B0983).
7) 5-O-(1-Carboxyvinyl)-3-phosphoshikimate <=> Chorismate. 5-O-(1-Carboxyvinyl)-3-phosphoshikimate <=> Chorismate + Orthophosphate (R01714, EC 4.2.3.5). Catalysed by chorismate synthase: aroC (SeAg_B2524).

Tryptophan biosynthesis, chorismate => tryptophan (module M00023, complete in this genome)
1) Chorismate <=> Anthranilate. Chorismate + Ammonia <=> Anthranilate + Pyruvate + H2O (R00985, EC 4.1.3.27). Catalysed by anthranilate synthase component I: trpE (SeAg_B1423); anthranilate synthase/phosphoribosyltransferase: trpD (SeAg_B1422). Alternatively: Chorismate + L-Glutamine <=> Anthranilate + Pyruvate + L-Glutamate (R00986, EC 4.1.3.27). Catalysed by anthranilate synthase component I: trpE; anthranilate synthase/phosphoribosyltransferase: trpD.
2) Anthranilate <=> N-(5-Phospho-D-ribosyl)anthranilate. N-(5-Phospho-D-ribosyl)anthranilate + Diphosphate <=> Anthranilate + 5-Phospho-alpha-D-ribose 1-diphosphate (R01073, EC 2.4.2.18). Catalysed by anthranilate synthase/phosphoribosyltransferase: trpD.
3) N-(5-Phospho-D-ribosyl)anthranilate <=> 1-(2-Carboxyphenylamino)-1-deoxy-D-ribulose 5-phosphate (R03509, EC 5.3.1.24). Catalysed by indole-3-glycerol phosphate synthase / phosphoribosylanthranilate isomerase: SeAg_B1421.
4) 1-(2-Carboxyphenylamino)-1-deoxy-D-ribulose 5-phosphate <=> Indoleglycerol phosphate. 1-(2-Carboxyphenylamino)-1-deoxy-D-ribulose 5-phosphate <=> Indoleglycerol phosphate + CO2 + H2O (R03508, EC 4.1.1.48). Catalysed by indole-3-glycerol phosphate synthase / phosphoribosylanthranilate isomerase: SeAg_B1421.
5) Indoleglycerol phosphate <=> L-Tryptophan. L-Serine + Indoleglycerol phosphate <=> L-Tryptophan + D-Glyceraldehyde 3-phosphate + H2O (R02722, EC 4.2.1.20). Catalysed by tryptophan synthase alpha chain: trpA (SeAg_B1419); tryptophan synthase beta chain: trpB (SeAg_B1420).

Glyoxylate cycle (module M00012, complete in this genome)
1) Acetyl-CoA + Oxaloacetate <=> Citrate. Citrate + CoA <=> Acetyl-CoA + H2O + Oxaloacetate (R00351, EC 2.3.3.1, 2.3.3.5). Catalysed by citrate synthase: gltA (SeAg_B0764); 2-methylcitrate synthase: prpC (SeAg_B0403).
2) Citrate <=> cis-Aconitate. Citrate <=> cis-Aconitate + H2O (R01325, EC 4.2.1.3). Catalysed by aconitate hydratase: acnA (SeAg_B1437); aconitate hydratase 2 / 2-methylisocitrate dehydratase: acnB (SeAg_B0181).
3) cis-Aconitate <=> Isocitrate. Isocitrate <=> cis-Aconitate + H2O (R01900, EC 4.2.1.3). Catalysed by aconitate hydratase: acnA; aconitate hydratase 2 / 2-methylisocitrate dehydratase: acnB.
4) Isocitrate <=> Glyoxylate. Isocitrate <=> Succinate + Glyoxylate (R00479, EC 4.1.3.1). Catalysed by isocitrate/methylisocitrate lyase: aceA (SeAg_B4430).
5) Acetyl-CoA + Glyoxylate <=> (S)-Malate. (S)-Malate + CoA <=> Acetyl-CoA + H2O + Glyoxylate (R00472, EC 2.3.3.9). Catalysed by malate synthase: aceB (SeAg_B4429).
6) (S)-Malate <=> Oxaloacetate. (S)-Malate + NAD+ <=> Oxaloacetate + NADH + H+ (R00342, EC 1.1.1.37). Catalysed by malate dehydrogenase: mdh (SeAg_B3550).

Threonine biosynthesis, aspartate => homoserine => threonine (module M00018, complete in this genome)
1) L-Aspartate <=> 4-Phospho-L-aspartate. ATP + L-Aspartate <=> ADP + 4-Phospho-L-aspartate (R00480, EC 2.7.2.4). Catalysed by aspartate kinase: lysC (SeAg_B4477); bifunctional aspartokinase / homoserine dehydrogenase 1: thrA (SeAg_B0002); bifunctional aspartokinase / homoserine dehydrogenase 2: metL (SeAg_B4348).
2) 4-Phospho-L-aspartate <=> L-Aspartate 4-semialdehyde. L-Aspartate 4-semialdehyde + Orthophosphate + NADP+ <=> 4-Phospho-L-aspartate + NADPH + H+ (R02291, EC 1.2.1.11). Catalysed by aspartate-semialdehyde dehydrogenase: asd (SeAg_B3740).
3) L-Aspartate 4-semialdehyde <=> L-Homoserine. L-Homoserine + NAD+ <=> L-Aspartate 4-semialdehyde + NADH + H+ (R01773, EC 1.1.1.3). Catalysed by bifunctional aspartokinase / homoserine dehydrogenase 1: thrA; bifunctional aspartokinase / homoserine dehydrogenase 2: metL. Alternatively: L-Homoserine + NADP+ <=> L-Aspartate 4-semialdehyde + NADPH + H+ (R01775, EC 1.1.1.3). Catalysed by bifunctional aspartokinase / homoserine dehydrogenase 1: thrA; bifunctional aspartokinase / homoserine dehydrogenase 2: metL.
